Reactions with no subsystem in Bacteroides fragilis CL03T12C07
Subsystem of 997879.7 (emmamglass/PATHGENN), a genome-scale metabolic model of Bacteroides fragilis CL03T12C07. It holds 105 reactions and 204 genes.
The model names genes by KEGG entries, such as fln:FLA_1421. These are probably homologs, not this organism's own genes.

reaction | equation | compartment | EC | gene rule | PMID
rxn26310_c: Pled | 2 GTP ⇌ 2 PPi + 2 H+ + cdiGMP | cytosol | 2.7.7.65 | fln:FLA_1421 or pep:AQ505_20000 or sua:Saut_1873 or smiz:4412673_01428 or pcm:AY601_2202 or nap:C3L23_00405 or sbx:CA265_01480 or mai:MICA_2186 or stha:NCTC11429_05170 or mpc:Mar181_1915 or caby:Cabys_1654 or pek:FFJ24_001360 or kst:KSMBR1_1896 or tjr:TherJR_1765 or gba:J421_2715 or jaz:YQ44_17620 or mfz:AOB57_012800 | -
rxn26073_c: Phosphodiesterase (Misleading) | H2O + cdiGMP ⇌ 5'-Phosphoguanylyl(3'->5')guanosine + H+ | cytosol | 3.1.4.52 | vqi:CCZ37_04540 | -
rxn33241_c: O3-Acetyl-L-serine acetate-lyase (adding hydrogen sulfide) | H2S2O3 + O-Acetyl-L-serine + trdrd ⇌ Sulfite + L-Cysteine + trdox + Acetate + H+ | cytosol | 2.5.1.47, 2.5.1.49 | bfr:BF3545 or bfs:BF9343_4247 or bfr:BF1406 or ccel:CCDG5_1697 or bfs:BF9343_0873 or bfs:BF9343_3165 or pfla:Pflav_073950 | -
rxn31408_c: Hydrogen Sulfide Nadp Oxidoreductase | 3 H2O + NADP + H2S ⇌ NADPH + 5 H+ + Sulfite | cytosol | - | azc:AZC_1828 or mej:Q7A_2000 or hhf:E2K99_05315 or rpc:RPC_0660 | -
protein_rxn: Protein biosynthesis | 0.5 L-Alanine + 0.25 L-Arginine + 0.5 L-Asparagine + 0.5 L-Aspartate + 0.05 L-Cysteine + 0.25 L-Glutamine + 0.5 L-Glutamate + 0.5 Glycine + 0.05 L-Histidine + 0.5 L-Isoleucine + 0.5 L-Leucine + 0.5 L-Lysine + 0.25 L-Methionine + 0.5 L-Phenylalanine + 0.25 L-Proline + 0.5 L-Serine + 0.5 L-Threonine + 0.05 L-Tryptophan + 0.25 L-Tyrosine + 0.5 L-Valine + H2O + 20 ATP → Protein biosynthesis + 20 ADP + 20 Phosphate | cytosol | - | - | -
biomass_GmNeg: Biomass Reaction | 0.4 Protein biosynthesis + 0.15 RNA transcription + 0.05 DNA replication + 0.05 Lipid + 0.2 Cofactor Pool + 20 H2O + 20 ATP → Biomass + 20 ADP + 20 Phosphate | cytosol | - | - | -
rxn34775_c: Melibiose Galactohydrolase (Glc-A) | H2O + Melibiose ⇌ Galactose + ALPHA-D-GLUCOSE | cytosol | - | bfs:BF9343_0230 or bfg:BF638R_4272 or bfg:BF638R_1499 or bfr:BF0550 | -
rxn29965_c: B-Galactosidase | D-Glucose + Galactose → LACT + H2O | cytosol | 3.2.1.108, 3.2.1.23 | vbl:L21SP4_02132 or bfb:VU15_03950 or bfb:VU15_01205 or pgs:CPT03_12245 or lrs:PX52LOC_03356 or grc:GI584_08315 or ttj:TTHB032 or pmw:B2K_29645 or tsc:TSC_c19250 or bfb:VU15_13905 or alus:STSP2_02529 or bfb:VU15_15075 or ttf:THTE_2820 or alus:STSP2_02465 or bfb:VU15_03025 or fgl:EM308_03155 or bfb:VU15_21445 or bfs:BF9343_0156 or alus:STSP2_02551 or ctx:Clo1313_2861 or bfs:BF9343_1591 or luo:HHL09_23130 or bfs:BF9343_1733 or bcac:CGC64_03275 | -
rxn16788_c: 4-O-beta-D-mannopyranosyl-D-glucopyranose:phosphate alpha-D-mannosyltransferase | D-Mannose1-phosphate + ALPHA-D-GLUCOSE → (Glc)1 (Man)1 + Phosphate | cytosol | 2.4.1.281 | rmr:Rmar_2440 or bfs:BF9343_0737 | -
rxn02875_c: N-Acetylmuramoyl-Ala amidohydrolase | N-Acetylmuramoyl-Ala + H2O ⇌ N-Acetyl-D-muramoate + L-Alanine | cytosol | 3.5.1.28 | agd:FRZ59_04470 or aap:NT05HA_0610 or afla:FHG64_01435 or ssr:SALIVB_1124 or acl:ACL_0268 or bst:GYO_0252 or bvu:BVU_2673 or bfg:BF638R_3632 or bfr:BF3823 or bfs:BF9343_3263 or aso:SFBmNL_00249 or asm:MOUSESFB_0218 or bfs:BF9343_2698 or cth:Cthe_0605 or hals:D7D81_17375 or lys:LBYS11_15145 or btm:MC28_4469 | -
rxn15206_c: Cellobiose 2-epimerase | beta-Cellobiose ⇌ D-Glucosyl-D-mannose | cytosol | 5.1.3.11 | bfs:BF9343_0739 | -
rxn38078_c: Dihydrolipoamide Dehydrogenase | Dihydrolipoamide + NAD ⇌ Lipoamide + NADH + H+ | cytosol | 1.8.1.4 | bfr:BF0024 or bfr:BF1618 | -
rxn30541_c: 3-Methyl-2-Oxobutanoate:Lipoamide Oxidoreductase(Decarboxylating And Acceptor-2-Methylpropanoylating) | H+ + 3-Methyl-2-oxobutanoate + Lipoamide → S-(2-Methylpropionyl)-dihydrolipoamide + CO2 | cytosol | 1.2.4.4 | bfs:BF9343_1555 or sta:STHERM_c19760 | -
rxn31250_c: 2-oxoisovalerate dehydrogenase, putative / 3-methyl-2-oxobutanoate dehydrogenase, putative / branched-chain alpha-keto acid dehydrogenase E1 alpha subunit, putative | 2-Oxo-3-methylvalerate + H+ + Lipoamide ⇌ S-(2-Methylbutanoyl)-dihydrolipoamide + CO2 | cytosol | 1.2.4.4 | bfs:BF9343_1555 or sta:STHERM_c19760 | -
rxn06741_c: Udp-N-Acetyl-D-Galactosamine:D-Glucuronyl-N-Acetyl-1,3-Beta-D-Galactosaminylproteoglycan Beta-1,4-N-Acetylgalactosaminyltransferase | D-Glucuronyl-N-acetyl-1,3-beta-D-galactosaminylproteoglycan + UDP-N-acetyl-D-galactosamine ⇌ N-Acetyl-beta-D-galactosaminyl-1,4-beta-D-glucuronyl-N-acetyl-1,3- beta-D-galactosaminylproteoglycan + UDP | cytosol | 2.4.1.175 | ag:BAC00523 or this:HZT40_01845 or fbl:Fbal_0446 or this:HZT40_01820 | -
rxn33884_c: Cytochrome C Oxidase | 4 Cytochrome c2+ + O2 + 4 H+ ⇌ 4 Cytochrome c3+ + 2 H2O | cytosol | 1.7.2.1, 1.9.3.1 | bul:BW21_3430 or bgo:BM43_1044 or buz:AYM40_01460 or hhy:Halhy_4875 or bue:BRPE67_ACDS02010 | -
rxn06522_c: Monocarboxylic acid amide amidohydrolase | Monocarboxylic acid amide + H2O ⇌ Carboxylic acid + NH3 | cytosol | 3.5.1.4 | vei:Veis_0353 or lagg:B0E33_10030 | -
rxn03372_c: ATP:adenylylsulfate 3'-phosphotransferase | Adenylylselenate + ATP ⇌ 3'-Phosphoadenylylselenate + ADP + H+ | cytosol | 2.7.1.25 | fer:FNB15_04195 or aol:S58_11700 or taz:TREAZ_1731 or bbt:BBta_6984 or bfg:BF638R_1678 or alus:STSP2_00020 or rpb:RPB_1042 | -
rxn28381_c: Histidinol dehydrogenase | H2O + 2 NAD + L-Histidinol ⇌ 2 NADH + 3 H+ + L-Histidine | cytosol | 1.1.1.23 | bfb:VU15_13630 or tpi:TREPR_3204 | -
rxn32956_c: 2-Propyn-1-al:NAD+ oxidoreductase | 2-Propyn-1-al + H2O + NAD ⇌ Propynoate + NADH + 2 H+ | cytosol | 1.2.1.3 | sld:T261_0279 | -
rxn03264_c: Atp:L-Selenomethione S-Adenosyltransferase | Selenomethionine + H2O + ATP ⇌ Se-Adenosylselenomethionine + Phosphate + PPi + H+ | cytosol | 2.5.1.6 | bfr:BF0061 | -
rxn16581_c: GDP-mannose:D-Glc-beta-(1->4)-Glc-alpha-1-diphospho-ditrans,octacis-undecaprenol 3-alpha-mannosyltransferase | D-Glc-beta-(1->4)-Glc-alpha-1-diphospho-ditrans,octacis-undecaprenol + GDP-mannose ⇌ D-Man-alpha-(1->3)-D-Glc-beta-(1->4)-D-Glc-alpha-1-diphospho-ditrans,octacis-undecaprenol + GDP | cytosol | 2.4.1.252 | mmb:Mmol_1788 | -
rxn32425_c: Cyanoglycoside glucohydrolase | Cyanoglycoside + H2O ⇌ Cyanohydrin + D-Glucose | cytosol | 3.2.1.21 | bfb:VU15_03505 or dun:FDZ78_00815 or salh:HMF8227_00894 or bfg:BF638R_0824 or bis:DXK01_002960 or bfb:VU15_00975 or bfb:VU15_03990 or ttu:TERTU_3750 or bfr:BF4372 or bfb:VU15_01260 or bfr:BF3064 or bfs:BF9343_2818 | -
rxn15880_c: ATP:N-acetyl-D-hexosamine 1-phosphotransferase | N-Acetyl-D-hexosamine + ATP ⇌ 2-acetamido-2-deoxy-1-O-phosphonato-alpha-D-glucopyranose + ADP + H+ | cytosol | 2.7.1.162 | blm:BLLJ_1622 | -
rxn15882_c: ATP:N-acetyl-D-glucosamine 1-phosphotransferase | ATP + N-Acetyl-beta-D-glucosamine ⇌ ADP + H+ + 2-acetamido-2-deoxy-1-O-phosphonato-alpha-D-glucopyranose | cytosol | 2.7.1.162 | rva:Rvan_3095 | -
rxn32605_c: dTDPglucose 4-epimerase | dTDPglucose ⇌ dTDP-galactose | cytosol | 5.1.3.2 | esr:ES1_22690 or bfr:BF2592 or fcr:HYN56_01755 or thin:CRN91_03465 or bic:LMTR13_10810 or bvs:BARVI_07710 or mana:MAMMFC1_02327 or dsx:GD604_01460 or bfg:BF638R_0782 | -
rxn31394_c: Udp Glucose Nad 6 Oxidoreductase | H2O + NAD + UDP-glucose → NADH + 4 H+ + UDPglucuronate | cytosol | - | pro:HMPREF0669_00520 or parc:CI960_11525 or bfg:BF638R_0778 or bdo:EL88_07850 or dys:G7050_10735 or bfr:BF2297 | -
rxn07241_c: Alpha-D-Glucuronate:N-Acetyl-Beta-D-Galactosaminyl-(1->4)-Beta-D-Glucuronosyl-Proteoglycan 3-Beta-Glucuronosyltransferase | N-Acetyl-beta-D-galactosaminyl-(1->4)-beta-D- glucuronosylproteoglycan + UDPglucuronate ⇌ beta-D-Glucuronosyl-(1->3)-N-acetyl-beta-D-galactosaminyl-(1->4)- beta-D-glucuronosylproteoglycan + UDP | cytosol | 2.4.1.226 | ag:BAC00523 or this:HZT40_01845 or fbl:Fbal_0446 or this:HZT40_01820 | -
rxn31228_c: Alpha-Amylase, Amy3, Putative / 1,4-Alpha-D-Glucan Glucanohydrolase, Putative | Starch ⇌ Dextrin | cytosol | 3.2.1.1 | bfr:BF1000 or bfr:BF3209 or gct:GC56T3_2854 | -
rxn01684_c: Purine-Nucleoside:Phosphate Ribosyltransferase | Purine + Ribose 1-phosphate → Nebularine + Phosphate | cytosol | 2.4.2.1 | bfr:BF3453 | -
rxn31312_c: 2-oxoglutarate synthase | CO2 + H+ + Succinyl-CoA + Reducedferredoxin ⇌ CoA + 2-Oxoglutarate + Oxidizedferredoxin | cytosol | 1.2.7.3 | cex:CSE_02150 or bfr:BF1645 or bfr:BF1649 or phy:AJ81_02945 or bfr:BF1646 or bfr:BF4440 or bfr:BF4441 or bfr:BF1648 | -
rxn35454_c: (FeFe)-hydrogenase | 2 H+ + 2 Reducedferredoxin ⇌ H2 + 2 Oxidizedferredoxin | cytosol | 1.12.7.2, 1.12.99.- | mfo:Metfor_0144 or ctc:CTC_02417 or atm:ANT_22050 | -
rxn34708_c: biotin carboxylase | Holo-[carboxylase] + ATP + H2CO3 ⇌ Carboxybiotin-carboxyl-carrier protein + ADP + Phosphate + H+ | cytosol | 6.3.4.14 | bfs:BF9343_1544 or bfr:BF3529 | -
rxn33497_c: Fructokinase | ATP + D-Fructose ⇌ ADP + H+ + D-fructose-6-phosphate | cytosol | 2.7.1.1, 2.7.1.4 | bfr:BF3340 or bme:BMEI1779 or bfs:BF9343_0135 or bfr:BF2523 | -
rxn14132_c: [enzyme]-S-sulfanylcysteine:tRNA-uridine sulfurtransferase(ATP-hydrolysing) | tRNA uridine + C15812 + ATP ⇌ tRNA containing s2U + C15811 + PPi + AMP | cytosol | 2.8.1.4 | bfs:BF9343_3675 or bfs:BF9343_1277 or bfs:BF9343_0172 | -
rxn16582_c: GDP-mannose:GlcA-beta-(1->2)-D-Man-alpha-(1->3)-D-Glc-beta-(1->4)-D-Glc-alpha-1-diphospho-ditrans,octacis-undecaprenol 4-beta-mannosyltransferase | D-GlcA-beta-(1->2)-D-Man-alpha-(1->3)-D-Glc-beta-(1->4)-D-Glc-alpha-1-diphospho-ditrans,octacis-undecaprenol + GDP-mannose ⇌ D-Man-beta-(1,4)- GlcA-beta-(1,2)-D-Man-alpha-(1,3)-D-Glc-beta-(1,4)-Glc-alpha-1-diphosphoundecaprenol + GDP | cytosol | 2.4.1.251 | bvs:BARVI_07010 or noe:CLI64_13390 | -
rxn06485_c: tRNA-guanine:queuine tRNA-ribosyltransferase | Base Q + tRNA guanine ⇌ tRNA queuine + Guanine | cytosol | 2.4.2.29 | psf:PSE_3210 or bfs:BF9343_2309 | -
rxn31528_c: Protein N6 Octanoyl Lysine Sulfur Sulfurtransferase | 2 S + Protein N6-(octanoyl)lysine + S-Adenosyl-L-methionine ⇌ Protein N6-(lipoyl)lysine + L-Methionine + H+ + 5'-Deoxyadenosine | cytosol | - | bfg:BF638R_0957 | -
rxn21936_c: Os03g0599800 protein | UDP-L-arabinofuranose ⇌ UDP-L-arabinose | cytosol | 5.4.99.30 | agv:OJF2_40660 or bfs:BF9343_1302 | -
rxn31397_c: Methanol Hydrogen Peroxide Oxidoreductase | Methanol + H2O2 → Formaldehyde + 2 H2O | cytosol | 1.11.1.21, 1.11.1.6, 1.11.1.7 | bfr:BF1245 | -
rxn37889_c: 1.3.1.10-RXN | Acyl-[acyl-carrier protein] + NADP ⇌ trans-2,3-Dehydroacyl-[acyl-carrier protein] + NADPH + H+ | cytosol | 1.3.1.10, 1.3.1.104, 1.3.1.39 | bfr:BF0972 | -
rxn03282_c: rxn03282 | 5beta-Cholestane-3alpha,7alpha,26-triol + NAD ⇌ NADH + H+ + 3alpha,7alpha-Dihydroxy-5beta-cholestan-26-al | cytosol | 1.1.1.1 | bfr:BF1290 | -
rxn33557_c: 3alpha,7alpha-Dihydroxy-5beta-cholestan-26-al:NAD+ oxidoreductase | 3alpha,7alpha-Dihydroxy-5beta-cholestan-26-al + H2O + NAD ⇌ 3alpha,7alpha-Dihydroxy-5beta-cholestanate + NADH + 2 H+ | cytosol | 1.2.1.3 | sld:T261_0279 | -
rxn32810_c: 3'(2'),5'-BISPHOSPHATE-NUCLEOTIDASE-RXN | H2O + Adenosine 3-5-bisphosphate → Phosphate + AMP | cytosol | 3.1.3.7 | dat:HRM2_10850 or bfr:BF1665 or kst:KSMBR1_2007 or bfr:BF3900 | -
rxn15833_c: 2-dehydro-L-idonate:NADP+ 5-oxidoreductase | 2-Dehydro-D-galactonate + NADP ⇌ 2,5-diketo-D-gluconate + NADPH + H+ | cytosol | 1.1.1.274 | bfg:BF638R_2183 or fpal:HYN49_00345 or asg:FB03_06435 | -
rxn34789_c: glutathione-disulfide reductase | NADH + H+ + Oxidized glutathione ⇌ NAD + 2 GSH | cytosol | 1.8.1.7 | llm:llmg_2331 | -
rxn16623_c: 4-amino-4-deoxy-alpha-L-arabinopyranosyl ditrans,octacis-undecaprenyl phosphate:KDO2-lipid A 4-amino-4-deoxy-alpha-L-arabinopyranosyltransferase | Undecaprenyl phosphate alpha-L-Ara4N + kdo2-lipid a ⇌ alpha-Kdo-(2->4)-alpha-Kdo-(2->6)-[4-P-L-Ara4N]-lipid A + (2Z,6Z,10Z,14Z,18Z,22Z,26Z,30Z,34E,38E)-3,7,11,15,19,23,27,31,35,39,43-undecamethyltetratetraconta-2,6,10,14,18,22,26,30,34,38,42-undecaen-1-yl phosphate | cytosol | 2.4.2.43 | dsa:Desal_2867 or oaq:DZC78_05535 or alm:AO498_13515 | -
rxn16485_c: UDP-glucose:ditrans,octacis-undecaprenyl-phosphate glucose phosphotransferase | (2Z,6Z,10Z,14Z,18Z,22Z,26Z,30Z,34E,38E)-3,7,11,15,19,23,27,31,35,39,43-undecamethyltetratetraconta-2,6,10,14,18,22,26,30,34,38,42-undecaen-1-yl phosphate + UDP-glucose ⇌ alpha-D-Glucopyranosyl-diphospho-ditrans,octacis-undecaprenol + UMP | cytosol | 2.7.8.31 | met:M446_4990 or bic:LMTR13_09660 or btho:Btheta7330_02882 or bfs:BF9343_2695 | -
rxn22826_c: Undecaprenyl Phosphate-Alpha-L-Ara4N Transferase | Lipid IV(A) + Undecaprenyl phosphate alpha-L-Ara4N ⇌ Lipid IIA + (2Z,6Z,10Z,14Z,18Z,22Z,26Z,30Z,34E,38E)-3,7,11,15,19,23,27,31,35,39,43-undecamethyltetratetraconta-2,6,10,14,18,22,26,30,34,38,42-undecaen-1-yl phosphate | cytosol | 2.4.2.43 | dsa:Desal_2867 or oaq:DZC78_05535 or alm:AO498_13515 | -
rxn22827_c: Undecaprenyl Phosphate-Alpha-L-Ara4N Transferase | kdo2-lipid iva + Undecaprenyl phosphate alpha-L-Ara4N ⇌ 4'-alpha-L-Ara4N-alpha-KDO-(2->4)-alpha-KDO-(2->6)-lipid IVA + (2Z,6Z,10Z,14Z,18Z,22Z,26Z,30Z,34E,38E)-3,7,11,15,19,23,27,31,35,39,43-undecamethyltetratetraconta-2,6,10,14,18,22,26,30,34,38,42-undecaen-1-yl phosphate | cytosol | 2.4.2.43 | dsa:Desal_2867 or oaq:DZC78_05535 or alm:AO498_13515 | -
rxn16221_c: CTP:tRNA cytidylyltransferase | tRNA with a 3' cytidine + CTP ⇌ tRNA with a 3' CC + PPi + H+ | cytosol | 2.7.7.72 | gfo:GFO_2283 or dba:Dbac_1254 | -
rxn16223_c: ATP:tRNA adenylyltransferase | tRNA with a 3' CC + ATP ⇌ tRNA with a 3' CCA end + PPi + H+ | cytosol | 2.7.7.72 | gfo:GFO_2283 or dba:Dbac_1254 | -
rxn34626_c: (S)-2-Acetolactate pyruvate-lyase (carboxylating) | 2-Hydroxyethyl-ThPP + Pyruvate ⇌ (2S)-2-hydroxy-2-methyl-3-oxobutanoate + TPP | cytosol | 2.2.1.6 | bfr:BF3761 or bfr:BF3762 | -
rxn31792_c: (S)-2-Aceto-2-hydroxybutanoate pyruvate-lyase (carboxylating) | 2-Oxobutyrate + 2-Hydroxyethyl-ThPP ⇌ 2-Aceto-2-hydroxybutanoate + TPP | cytosol | 2.2.1.6 | bfr:BF3761 or bfr:BF3762 | -
rxn33391_c: 2-Acetolactate pyruvate-lyase (carboxylating) | Pyruvate + 2-Hydroxyethyl-ThPP ⇌ TPP + ALCTT | cytosol | 2.2.1.6 | bfr:BF3761 or bfr:BF3762 | -
rxn08458_c: Fadh2:Nad+ Oxidoreductase | NADH + FAD + H+ ⇌ NAD + FADH2 | cytosol | 1.5.1.37 | psil:PMA3_18105 | -
rxn08521_c: Reduced-Riboflavin:Nad+ Oxidoreductase | NADH + 2 H+ + Riboflavin ⇌ Reduced riboflavin + NAD | cytosol | 1.5.1.30, 1.5.1.41 | psil:PMA3_18105 | -
rxn35518_c: Aconitate Hydratase, Glyoxysome | Citrate ⇌ Isocitrate | cytosol | 4.2.1.3 | bfr:BF3755 | -
rxn06869_c: Udp-Glucose:1,2-Diacyl-3-O-(Alpha-D-Glucopyranosyl)-Sn-Glycerol (1->2) Glucosyltransferase | 1,2-Diacyl-3-O-(alpha-D-glucopyranosyl)-sn-glycerol + UDP-glucose ⇌ Glcalpha1->2Glcalpha1->3acyl2Gro + UDP | cytosol | 2.4.1.208 | ddh:Desde_0687 | -
rxn06817_c: (5-L-Glutamyl)-Peptide:Se-Methylselenocysteine 5-Glutamyltransferase | Se-Methylselenocysteine + (5-L-Glutamyl)-peptide ⇌ 5-L-Glutamyl-Se-methylselenocysteine + Peptide | cytosol | 2.3.2.2 | hpaz:K756_11830 | -
rxn31675_c: gamma-glutamyltranspeptidase family protein | Leukotriene C4 + H2O ⇌ LTD4 + 2-Aminoglutaric acid | cytosol | 2.3.2.2 | hpaz:K756_11830 | -
rxn31443_c: Gamma Glutamyl Beta Aminopropiononitrile Amidohydrolase | 2-Aminoglutaric acid + H+ + L-3-Cyanoalanine → gamma-Glutamyl-3-aminopropiononitrile + H2O + CO2 | cytosol | - | hpaz:K756_11830 | -
rxn16520_c: UDP-N-acetyl-D-glucosamine:protein-O-beta-N-acetyl-D-glucosaminyl transferase | [Protein]-L-serine + UDP-N-acetylglucosamine ⇌ [Protein]-3-O-(N-acetyl-D-glucosaminyl)-L-serine + UDP | cytosol | 2.4.1.255 | cyp:PCC8801_3267 or mana:MAMMFC1_02625 or pft:JBW_01759 | -
rxn31476_c: R05617_c | 37 1-4-Dihydroxy-2-naphthoate + 14 Farnesylfarnesylgeraniol ⇌ 27 CO2 + 14 PPi + 135 H+ + 47 2dmmq7 | cytosol | - | bfr:BF3710 | -
rxn35355_c: Glucose 6-Phosphate Dehydrogenase (G6P-A) | NADP + 6-O-phosphonato-alpha-D-glucopyranose ⇌ NADPH + H+ + 6-phospho-D-glucono-1-5-lactone | cytosol | 1.1.1.49 | bfr:BF1854 | -
rxn31437_c: Nicotinate Nucleotide Pyrophosphate Phosphoribosyltransferase Carboxylating | H+ + 5 PRPP + 3 Quinolinate → 13 CO + 6 PPi + 3 Nicotinate ribonucleotide | cytosol | - | bfr:BF1469 | -
rxn03094_c: Glycodeoxycholate amidohydrolase | Glycodeoxycholate + H2O ⇌ Deoxycholate + Glycine | cytosol | 3.5.1.24 | adp:NCTC12871_00060 | -
rxn03095_c: Taurodeoxycholate amidohydrolase | Taurodeoxycholate + H2O ⇌ Taurine + Deoxycholate | cytosol | 3.5.1.24 | adp:NCTC12871_00060 | -
rxn11663_c: 4-(phosphonooxy)threonine:NAD oxidoreductase | NAD + 4-(Phosphonooxy)-threonine → NADH + CO2 + 3-Amino-2-oxopropyl phosphate | cytosol | 1.1.1.262 | bfr:BF1080 | -
rxn15875_c: acetyl-CoA:phosphinothricin N-acetyltransferase | L-2-Amino-4-(hydroxymethylphosphinyl)butanoate + Acetyl-CoA ⇌ N-Acetylphinothricin + CoA + H+ | cytosol | 2.3.1.183 | mmw:Mmwyl1_0488 | -
rxn15544_c: R05659 | 2-Inosose → D-2,3-Diketo 4-deoxy-epi-inositol + H2O | cytosol | - | tez:BKM78_09430 | -
rxn02425_c: rxn02425 | H2O + L-methylmalonyl-CoA → CoA + H+ + Methylmalonate | cytosol | - | spot:G6548_17045 | -
rxn03378_c: Se-Adenosylselenohomocysteine hydrolase | Se-Adenosylselenohomocysteine + H2O ⇌ Selenohomocysteine + Adenosine | cytosol | 3.3.1.1 | bfr:BF4468 | -
rxn06429_c: NADH:(quinone-acceptor) oxidoreductase | Vitamin K + NADH + H+ ⇌ Reduced Vitamin K + NAD | cytosol | 1.6.5.2 | saci:Sinac_3880 | -
rxn13976_c: tRNA containing 5-carboxymethylaminomethyl-2-thiouridine:oxygenoxidoreductase | tRNA containing cnm5s2U + H2O + O2 ⇌ tRNA containing 5-aminomethyl-2-thiouridine + H2O2 + Glyoxalate | cytosol | 1.5.3.- | shd:SUTH_02364 | -
rxn14216_c: S-adenosyl-L-methionine:tRNA 5-methylaminomethyl-2-thiouridinemethyltransferase | tRNA containing 5-aminomethyl-2-thiouridine + S-Adenosyl-L-methionine ⇌ tRNA containing 5-methylaminomethyl-2-thiouridylate + S-Adenosyl-homocysteine + H+ | cytosol | 2.1.1.61 | shd:SUTH_02364 | -
rxn10095_c: 4-amino-2-methyl-5-phosphomethylpyrimidine synthetase | H2O + AIR → 2 Formate + 4 H+ + 4-Amino-5-phosphomethyl-2-methylpyrimidine | cytosol | - | - | -
rxn13893_c: protoporphyrinogen oxidase anaerobic | ProtoporphyrinogenIX → 6 H+ + Protoporphyrin | cytosol | - | - | -
rxn05291_c: B-Ketoacyl Synthetase (Palmitate, N-C16:0) | 14 NADPH + Acetyl-CoA + 20 H+ + 7 Malonyl-CoA → 6 H2O + 14 NADP + 8 CoA + 7 CO2 + Palmitate | cytosol | - | - | -
rna_rxn: RNA transcription | 0.5 CTP + 0.5 UTP + 2 ATP + 0.5 GTP + H2O → RNA transcription + 2 ADP + 2 Phosphate + PPi | cytosol | - | - | -
dna_rxn: DNA replication | dATP + 0.5 dCTP + TTP + 0.5 dGTP + 4 ATP + H2O → DNA replication + 4 ADP + 4 Phosphate + PPi | cytosol | - | - | -
rxn16346_c: ubiquinol:O2 oxidoreductase | O2 + 2 QH2 → 2 H2O + 2 Q | cytosol | 1.10.3.10, 1.10.3.11 | - | -
rxn47401_c | GTP + H+ + dTMP → GDP + dTDP | cytosol | - | - | -
rxn10202_c: Glycerol-3-Phosphate: Acyl-Coa Acyltransferase (16:0) | H+ + Glycerol-3-phosphate + Palmitoyl-CoA → 1-hexadecanoyl-sn-glycerol 3-phosphate + CoA | cytosol | 2.3.1.15 | - | -
rxn10211_c: palmitoyl-1-acylglycerol-3-phosphate O-acyltransferase | Palmitoyl-CoA + 1-hexadecanoyl-sn-glycerol 3-phosphate → CoA + 1,2-dihexadecanoyl-sn-glycerol 3-phosphate | cytosol | 2.3.1.51 | - | -
rxn09065_c: Phosphatidate phosphatase (n-C16:0) | 1,2-dihexadecanoyl-sn-glycerol 3-phosphate + H2O → Phosphate + H+ + 1,2-Diacyl-sn-glycerol dihexadecanoyl | cytosol | 3.1.3.4 | - | -
rxn10280_c: palmitoyl-UDP-glucosyltransferase (monoglucosyl) | 1,2-Diacyl-sn-glycerol dihexadecanoyl + UDP-glucose → UDP + Monoglucosyl-1,2 dipalmitoylglycerol | cytosol | - | - | -
rxn10271_c: palmitoyl-UDP-glucosyltransferase (diglucosyl) | Monoglucosyl-1,2 dipalmitoylglycerol + UDP-glucose → Diglucosyl-1,2 dipalmitoylglycerol + UDP | cytosol | - | - | -
lipid_rxn: Lipid composition | 0.005 Phosphatidylglycerophosphate ditetradecanoyl + 0.005 Phosphatidylglycerophosphate dihexadecanoyl + 0.005 Phosphatidylglycerol dioctadecanoyl + 0.005 Diglucosyl-1,2 dipalmitoylglycerol + 0.005 Diglucosyl-1,2 dimyristoylglycerol + 0.005 Monoglucosyl-1,2 dipalmitoylglycerol + 0.005 Monoglucosyl-1,2 dimyristoylglycerol → Lipid | cytosol | - | - | -
rxn08309_c: CDP-diacylglycerol synthetase (n-C16:0) | CTP + 1,2-dihexadecanoyl-sn-glycerol 3-phosphate → CDP-1,2-dihexadecanoylglycerol + PPi + H+ | cytosol | 2.7.7.41 | - | -
rxn09111_c: Phosphatidylglycerol synthase (n-C16:0) | Glycerol-3-phosphate + CDP-1,2-dihexadecanoylglycerol → CMP + Phosphatidylglycerophosphate dihexadecanoyl | cytosol | 2.7.8.5 | - | -
rxn08547_c: glycerol-3-phosphate acyltransferase (C14:0) | Glycerol-3-phosphate + Myristoyl-ACP → 1-tetradecanoyl-sn-glycerol 3-phosphate + ACP | cytosol | 2.3.1.15 | - | -
rxn08084_c: 1-tetradecanoyl-sn-glycerol 3-phosphate O-acyltransferase (n-C14:0) | 1-tetradecanoyl-sn-glycerol 3-phosphate + H+ + Myristoyl-ACP → 1,2-ditetradecanoyl-sn-glycerol 3-phosphate + ACP | cytosol | 2.3.1.51 | - | -
rxn09063_c: Phosphatidate phosphatase (n-C14:0) | 1,2-ditetradecanoyl-sn-glycerol 3-phosphate + H2O → 1,2-Diacyl-sn-glycerol ditetradecanoyl + Phosphate + H+ | cytosol | 3.1.3.4 | - | -
rxn10281_c: myristoyl-UDP-glucosyltransferase (monoglucosyl) | UDP-glucose + 1,2-Diacyl-sn-glycerol ditetradecanoyl → UDP + Monoglucosyl-1,2 dimyristoylglycerol | cytosol | - | - | -
rxn10272_c: myristoyl-UDP-glucosyltransferase (diglucosyl) | Monoglucosyl-1,2 dimyristoylglycerol + UDP-glucose → Diglucosyl-1,2 dimyristoylglycerol + UDP | cytosol | - | - | -
rxn08307_c: CDP-diacylglycerol synthetase (n-C14:0) | CTP + 1,2-ditetradecanoyl-sn-glycerol 3-phosphate → PPi + H+ + CDP-1,2-ditetradecanoylglycerol | cytosol | 2.7.7.41 | - | -
rxn09109_c: Phosphatidylglycerol synthase (n-C14:0) | CDP-1,2-ditetradecanoylglycerol + Glycerol-3-phosphate → CMP + Phosphatidylglycerophosphate ditetradecanoyl | cytosol | 2.7.8.5 | - | -
cofactor_rxn: Cofactor Pool | 0.005 Ca2+ + 0.005 K+ + 0.005 BIOT + 0.005 PAN + 0.005 Pyridoxol + 0.005 Folate + 0.005 Nicotinamide + 0.005 ABEE + 0.005 Riboflavin + 0.005 Thiamin + 0.005 Co2+ + 0.005 Mn2+ + 0.005 Mg + 0.005 Na+ + 0.005 Fe2+ + 0.005 Cl- + 0.005 Acetyl-CoA + 0.0005 CoA + 0.0005 FAD + 0.005 NAD + 0.005 NADH + 0.005 NADP + 0.005 NADPH + 0.005 ATP + 0.005 ADP + 0.5 Phosphate + 0.005 PPi + 0.005 GTP + 0.005 GDP → Cofactor Pool | cytosol | - | - | -
rxn10954_c: Fatty Acid Biosynthesis (N-C18:0) | 16 NADPH + 15 H+ + Acetoacetyl-ACP + 7 Malonyl-acyl-carrierprotein- → 8 H2O + 16 NADP + 7 CO2 + 7 ACP + Octadecanoyl-ACP | cytosol | - | - | -
rxn08088_c: 1-octadecanoyl-sn-glycerol 3-phosphate O-acyltransferase (n-C18:0) | 1-octadecanoyl-sn-glycerol 3-phosphate + Octadecanoyl-ACP + 2 H+ → 1,2-dioctadecanoyl-sn-glycerol 3-phosphate + ACP | cytosol | 2.3.1.51 | - | -
rxn08311_c: CDP-diacylglycerol synthetase (n-C18:0) | CTP + 1,2-dioctadecanoyl-sn-glycerol 3-phosphate → PPi + H+ + CDP-1,2-dioctadecanoylglycerol | cytosol | 2.7.7.41 | - | -
rxn09113_c: Phosphatidylglycerol synthase (n-C18:0) | CDP-1,2-dioctadecanoylglycerol + Glycerol-3-phosphate → Phosphatidylglycerophosphate dioctadecanoyl + CMP | cytosol | 2.7.8.5 | - | -
rxn09106_c: phosphatidylglycerol phosphate phosphatase (n-C18:0) | H2O + Phosphatidylglycerophosphate dioctadecanoyl → Phosphate + H+ + Phosphatidylglycerol dioctadecanoyl | cytosol | 3.1.3.27 | - | -
rxn08551_c: glycerol-3-phosphate acyltransferase (C18:0) | H+ + Glycerol-3-phosphate + Octadecanoyl-ACP → ACP + 1-octadecanoyl-sn-glycerol 3-phosphate | cytosol | 2.3.1.15 | - | -

Genes: fln:FLA_1421, pep:AQ505_20000, sua:Saut_1873, smiz:4412673_01428, pcm:AY601_2202, nap:C3L23_00405, sbx:CA265_01480, mai:MICA_2186, stha:NCTC11429_05170, mpc:Mar181_1915, caby:Cabys_1654, pek:FFJ24_001360, kst:KSMBR1_1896, tjr:TherJR_1765, gba:J421_2715, jaz:YQ44_17620, mfz:AOB57_012800, bfr:BF3545, bfs:BF9343_4247, bfr:BF1406, ccel:CCDG5_1697, bfs:BF9343_0873, bfs:BF9343_3165, pfla:Pflav_073950, bfs:BF9343_0230, bfg:BF638R_4272, bfg:BF638R_1499, bfr:BF0550, agd:FRZ59_04470, aap:NT05HA_0610, afla:FHG64_01435, ssr:SALIVB_1124, acl:ACL_0268, bst:GYO_0252, bvu:BVU_2673, bfg:BF638R_3632, bfr:BF3823, bfs:BF9343_3263, aso:SFBmNL_00249, asm:MOUSESFB_0218, bfs:BF9343_2698, cth:Cthe_0605, hals:D7D81_17375, lys:LBYS11_15145, btm:MC28_4469, bfs:BF9343_0739, bfr:BF0024, bfr:BF1618, ag:BAC00523, this:HZT40_01845, fbl:Fbal_0446, this:HZT40_01820, bul:BW21_3430, bgo:BM43_1044, buz:AYM40_01460, hhy:Halhy_4875, bue:BRPE67_ACDS02010, vei:Veis_0353, lagg:B0E33_10030, fer:FNB15_04195, aol:S58_11700, taz:TREAZ_1731, bbt:BBta_6984, bfg:BF638R_1678, alus:STSP2_00020, rpb:RPB_1042, bfb:VU15_13630, tpi:TREPR_3204, sld:T261_0279, bfr:BF0061, mmb:Mmol_1788, met:M446_4990, bic:LMTR13_09660, btho:Btheta7330_02882, bfs:BF9343_2695, bfb:VU15_03505, dun:FDZ78_00815, salh:HMF8227_00894, bfg:BF638R_0824, bis:DXK01_002960, bfb:VU15_00975, bfb:VU15_03990, ttu:TERTU_3750, bfr:BF4372, bfb:VU15_01260, bfr:BF3064, bfs:BF9343_2818, blm:BLLJ_1622, esr:ES1_22690, bfr:BF2592, fcr:HYN56_01755, thin:CRN91_03465, bic:LMTR13_10810, bvs:BARVI_07710, mana:MAMMFC1_02327, dsx:GD604_01460, bfg:BF638R_0782, pro:HMPREF0669_00520, parc:CI960_11525, bfg:BF638R_0778, bdo:EL88_07850, dys:G7050_10735, bfr:BF2297, vbl:L21SP4_02132, bfb:VU15_03950, bfb:VU15_01205, pgs:CPT03_12245, lrs:PX52LOC_03356, grc:GI584_08315, ttj:TTHB032, pmw:B2K_29645, tsc:TSC_c19250, bfb:VU15_13905, alus:STSP2_02529, bfb:VU15_15075, ttf:THTE_2820, alus:STSP2_02465, bfb:VU15_03025, fgl:EM308_03155, bfb:VU15_21445, bfs:BF9343_0156, alus:STSP2_02551, ctx:Clo1313_2861, bfs:BF9343_1591, luo:HHL09_23130, bfs:BF9343_1733, bcac:CGC64_03275, bfr:BF1000, bfr:BF3209, gct:GC56T3_2854, bfr:BF3453, cex:CSE_02150, bfr:BF1645, bfr:BF1649, phy:AJ81_02945, bfr:BF1646, bfr:BF4440, bfr:BF4441, bfr:BF1648, bfs:BF9343_1544, bfr:BF3529, bfr:BF3340, bme:BMEI1779, bfs:BF9343_0135, bfr:BF2523, bfs:BF9343_3675, bfs:BF9343_1277, bfs:BF9343_0172, rmr:Rmar_2440, bfs:BF9343_0737, bvs:BARVI_07010, noe:CLI64_13390, psf:PSE_3210, bfs:BF9343_2309, bfg:BF638R_0957, agv:OJF2_40660, bfs:BF9343_1302, bfr:BF1245, bfr:BF0972, bfr:BF1290, dat:HRM2_10850, bfr:BF1665, kst:KSMBR1_2007, bfr:BF3900, azc:AZC_1828, mej:Q7A_2000, hhf:E2K99_05315, rpc:RPC_0660, mfo:Metfor_0144, ctc:CTC_02417, atm:ANT_22050, rva:Rvan_3095, bfg:BF638R_2183, fpal:HYN49_00345, asg:FB03_06435, llm:llmg_2331, dsa:Desal_2867, oaq:DZC78_05535, alm:AO498_13515, gfo:GFO_2283, dba:Dbac_1254, bfr:BF3761, bfr:BF3762, psil:PMA3_18105, bfr:BF3755, bfs:BF9343_1555, sta:STHERM_c19760, ddh:Desde_0687, hpaz:K756_11830, cyp:PCC8801_3267, mana:MAMMFC1_02625, pft:JBW_01759, vqi:CCZ37_04540, bfr:BF3710, bfr:BF1854, bfr:BF1469, adp:NCTC12871_00060, bfr:BF1080, mmw:Mmwyl1_0488, tez:BKM78_09430, spot:G6548_17045, bfr:BF4468, saci:Sinac_3880, shd:SUTH_02364